Escherichia coli (SysBioChalmers/MESBcourse): Alanine and Aspartate Metabolism
Organism: Escherichia coli
10 reactions and 13 genes.

- L-Alanine ⇌ D-Alanine in the cytoplasm. alanine racemase (EC 5.1.1.1), encoded by ECD_01165 or ECD_03925.
- D-Alanine + FAD + H2O → FADH2 + Ammonium + Pyruvate in the cytoplasm. D-Amino acid dehydrogenase (EC 1.4.99.1), encoded by ECD_01164.
- 2-Oxoglutarate + L-Alanine ⇌ L-Glutamate + Pyruvate in the cytoplasm. L-alanine transaminase (EC 2.6.1.2), encoded by ECD_02215 or ECD_02289.
- 2-Oxoglutarate + L-Aspartate ⇌ L-Glutamate + Oxaloacetate in the cytoplasm. aspartate transaminase (EC 2.6.1.1), encoded by ECD_00932.
- L-Asparagine + H2O → L-Aspartate + Ammonium in the periplasm. L-asparaginase (EC 3.5.1.1, 3.5.1.38, 3.5.5.4), encoded by ECD_02787.
- 3-Methyl-2-oxobutanoate + L-Alanine → Pyruvate + L-Valine in the cytoplasm. Valine pyruvate aminotransferase, encoded by ECBD_0162.
- L-Asparagine + H2O → L-Aspartate + Ammonium in the cytoplasm. L-asparaginase (EC 3.5.1.1, 3.5.1.38, 3.5.5.4), encoded by ECD_01736 or ECD_00795.
- L-Aspartate + ATP + L-Glutamine + H2O → AMP + L-Asparagine + L-Glutamate + H+ + Diphosphate in the cytoplasm. asparagine synthase (glutamine-hydrolysing) (EC 6.3.5.4), encoded by ECD_00631.
- L-Aspartate + ATP + Ammonium → AMP + L-Asparagine + H+ + Diphosphate in the cytoplasm. asparagine synthetase (EC 6.3.1.1, 6.3.5.4), encoded by ECD_03628.
- L-Aspartate → Fumarate + Ammonium in the cytoplasm. L-aspartase (EC 4.3.1.1), encoded by ECD_04009.

Genes: ECD_01165, ECD_03925, ECD_02215, ECD_02289, ECD_01736, ECD_00795, ECD_02787, ECD_00631, ECD_03628, ECD_04009, ECD_00932, ECD_01164, ECBD_0162